939 (emmaatlls/git_repository_emma): Lysine metabolism
Organism: an organism or community that the file does not name
10 reactions and 8 genes.
The model file names no subsystems; reactions are grouped by the subsystem or pathway that their identifiers have in BiGG, VMH, KEGG or MetaCyc, so a group may be only a fragment of its pathway.

1. L-aminoadipate-semialdehyde dehydrogenase (NADH) (AASAD3), EC 1.2.1.31
   L 2 Aminoadipate 6 semialdehyde + H2O + Nicotinamide adenine dinucleotide -> L 2 Aminoadipate + 2 H+ + Nicotinamide adenine dinucleotide - reduced  (cytosol)

2. 2 aminoadipate transaminase (AATA), EC 2.6.1.39
   2 Oxoadipate + L-Glutamate <-> L 2 Aminoadipate + 2-Oxoglutarate  (cytosol)
   Genes: GFFONJ_00577

3. 5-aminopentanoate:2-oxoglutarate aminotransferase (APTNAT), EC 2.6.1.48
   5-Aminopentanoate + 2-Oxoglutarate <-> L-Glutamate + 5-Oxopentanoate  (cytosol)

4. Glutarate-semialdehyde:NAD+ oxidoreductase (OXPTNDH), EC 1.2.1.20
   H2O + Nicotinamide adenine dinucleotide + 5-Oxopentanoate <-> Glutarate + 2 H+ + Nicotinamide adenine dinucleotide - reduced  (cytosol)
   Genes: GFFONJ_00709 or GFFONJ_04175

5. Glutaryl-CoA synthetase (GLCOAS), EC 6.2.1.6
   ATP + Coenzyme A + Glutarate -> ADP + Glutaryl-CoA mitochondria + Phosphate  (cytosol)
   Genes: GFFONJ_02622

6. Glutaryl CoAdihydrolipoamide S succinyltransferase (GLCOASYNT), EC 2.3.1.61
   S-Glutaryldihydrolipoamide + Coenzyme A <-> Dihydrolipoamide + Glutaryl-CoA mitochondria  (cytosol)
   Genes: GFFONJ_02623 or GFFONJ_02624

7. Glutaryl-CoA dehydrogenase (citosol) (GLUTCOADHc), EC 1.3.8.6, 1.3.99.7
   Flavin adenine dinucleotide oxidized + Glutaryl-CoA mitochondria + H+ -> Crotonoyl-CoA + CO2 + Flavin adenine dinucleotide reduced  (cytosol)
   Genes: GFFONJ_01988

8. D Amino acid dehydrogenase (DLYSAD)
   Flavin adenine dinucleotide oxidized + H2O + D-Lysine -> 6-Amino-2-oxohexanoate + Flavin adenine dinucleotide reduced + Ammonium  (cytosol)
   Genes: GFFONJ_00899

9. D Lysinepyruvate aminotransferase (DLYSPYRAT)
   D-Lysine + Pyruvate <-> 6-Amino-2-oxohexanoate + D-Alanine  (cytosol)

10. 2 Oxoadipatelipoamde 2 oxidoreductase decarboxylating and acceptor succinylating (OXOADLR), EC 1.2.4.2
   2 Oxoadipate + H+ + Lipoamide -> S-Glutaryldihydrolipoamide + CO2  (cytosol)
   Genes: GFFONJ_02624

Genes: GFFONJ_00577, GFFONJ_00899, GFFONJ_02622, GFFONJ_02623, GFFONJ_02624, GFFONJ_01988, GFFONJ_00709, GFFONJ_04175